One subsystem of 645463.57.PATRIC.KEGGprot.bhi (csbl/cdifficile_diet_interactions), a genome-scale metabolic model of an organism or community that the file does not name: 4 reactions and 1 gene.
The model file names no subsystems; reactions are grouped by the subsystem or pathway that their identifiers have in BiGG, VMH, KEGG or MetaCyc, so a group may be only a fragment of its pathway.

1. (-)-Limonene,NADPH:oxygen oxidoreductase (6-hydroxylating), EC 1.14.13.48
   Limonene + NADPH + O2 + H+ => (-)-trans-Carveol + H2O + NADP  (cytosol)
   Genes: ag:AAC25032

2. Carveol Dehydrogenase, EC 1.1.1.243
   NADP + (-)-trans-Carveol <=> Carvol + NADPH + H+  (cytosol)
   Genes: ag:AAC25032

3. (-)-Limonene,NADPH:oxygen oxidoreductase (7-hydroxylating), EC 1.14.13.49
   NADPH + O2 + H+ + Limonene => Perillyl alcohol + H2O + NADP  (cytosol)
   Genes: ag:AAC25032

4. Geranyl-Diphosphate Diphosphate-Lyase [Cyclizing, (-)-Endo-Fenchol-Forming], EC 4.2.3.10
   H2O + Geranyldiphosphate <=> Fenchyl alcohol + PPi + H+  (cytosol)

Subsystem: Monoterpenoid biosynthesis